One subsystem of 971.0 (lanl/friendlyNets), a genome-scale metabolic model of Pseudoselenomonas ruminantium: 3 reactions and 3 genes.
The model file names no subsystems; reactions are grouped by the subsystem or pathway that their identifiers have in BiGG, VMH, KEGG or MetaCyc, so a group may be only a fragment of its pathway.

1. AMP,sulfite:acceptor oxidoreductase (adenosine-5'-phosphosulfate-forming), EC 1.8.99.2
   APS + FADH2 → FAD + AMP + 2 H+ + Sulfite  (cytosol)
   Genes: SFA86577.1 and SFA86591.1

2. adenosine 3',5'-bisphosphate,sulfite:oxidized-thioredoxin oxidoreductase (3'-phosphoadenosine-5'-phosphosulfate -forming), EC 1.8.4.8
   3-phosphoadenylylsulfate + trdrd → Adenosine 3-5-bisphosphate + H+ + Sulfite + trdox  (cytosol)
   Genes: SFA90734.1

3. rxn40040_c0
   5 H2O + 8 Cytochrome c3+ + H2S2O3 → 2 Sulfate + 11 H+ + 8 Cytochrome c2+  (cytosol)

Subsystem: Sulfur metabolism